Biotin metabolism - Salmonella enterica subsp. enterica serovar Typhimurium 14028S
KEGG pathway seo00780
Organism: Salmonella enterica subsp. enterica serovar Typhimurium 14028S (Prokaryotes > Bacteria > Enterobacteria > Salmonella)
Genes are placed on KEGG's reference pathway by orthology. The organism may not use every step.
Class: Metabolism > Metabolism of cofactors and vitamins

Biotin (vitamin H or vitamin B7) is the essential cofactor of biotin-dependent carboxylases, such as pyruvate carboxylase and acetyl-CoA carboxylase. Mammals cannot synthesize biotin, while in bacteria, fungi, and plants it is synthesized from pimelate thioester through different pathways. In E. coli and many organisms, pimelate thioester is derived from malonyl-ACP. The pathway starts with the methylation to malonyl-ACP methyl ester, followed by the fatty acid chain elongation cycle to form pimeloyl-ACP methyl ester, which is then demethylated to form pimeloyl-ACP. Pimeloyl-ACP is converted to biotin through the final four steps in the biotin bicyclic ring assembly, which are conserved among biotin-producing organisms. In B. subtilis, biotin is derived from pimeloyl-ACP formed by oxidative cleavage of long-chain acyl-ACPs. Some bacteria synthesize biotin from pimeloyl-CoA derived from pimelate. Biotin is covalently attached to biotin-dependent carboxylase by biotin protein ligase, also known as holocarboxylase synthase in mammals, to form an active holocarboxylase. After degradation of the biotinylated carboxylase into biocytin, it is further degraded by biotinidase to release free biotin, which is recycled in holocarboxylase synthesis. Biotin is catabolized by beta-oxidation of the valeric acid side chain or oxidation of sulfur in the heterocyclic ring.

Pimeloyl-ACP biosynthesis, BioC-BioH pathway, malonyl-ACP => pimeloyl-ACP (module M00572, complete in this genome)
(1) Malonyl-[acyl-carrier protein] => Malonyl-[acp] methyl ester. S-Adenosyl-L-methionine + Malonyl-[acyl-carrier protein] <=> S-Adenosyl-L-homocysteine + Malonyl-[acp] methyl ester (R09543, EC 2.1.1.197). Catalysed by malonyl-CoA O-methyltransferase: bioC (STM14_0922).
(2) Malonyl-[acp] methyl ester => 3-Ketoglutaryl-[acp] methyl ester. Malonyl-[acp] methyl ester + Malonyl-[acyl-carrier protein] <=> 3-Ketoglutaryl-[acp] methyl ester + CO2 + Acyl-carrier protein (R10115, EC 2.3.1.179, 2.3.1.41). Catalysed by 3-oxoacyl-[acyl-carrier-protein] synthase I: fabB (STM14_2927); 3-oxoacyl-[acyl-carrier-protein] synthase II: fabF (STM14_1370).
(3) 3-Ketoglutaryl-[acp] methyl ester => 3-Hydroxyglutaryl-[acp] methyl ester. 3-Ketoglutaryl-[acp] methyl ester + NADPH + H+ <=> 3-Hydroxyglutaryl-[acp] methyl ester + NADP+ (R10116, EC 1.1.1.100). Catalysed by 3-oxoacyl-[acyl-carrier protein] reductase: fabG (STM14_1368).
(4) 3-Hydroxyglutaryl-[acp] methyl ester => Enoylglutaryl-[acp] methyl ester. 3-Hydroxyglutaryl-[acp] methyl ester <=> Enoylglutaryl-[acp] methyl ester + H2O (R10117, EC 4.2.1.59). Catalysed by 3-hydroxyacyl-[acyl-carrier-protein] dehydratase: fabZ (STM14_0269).
(5) Enoylglutaryl-[acp] methyl ester => Glutaryl-[acp] methyl ester. Enoylglutaryl-[acp] methyl ester + NADPH + H+ <=> Glutaryl-[acp] methyl ester + NADP+ (R10118, EC 1.3.1.10). Catalysed by enoyl-[acyl-carrier protein] reductase I: fabI (STM14_2053).
(6) Glutaryl-[acp] methyl ester => 3-Ketopimeloyl-[acp] methyl ester. Glutaryl-[acp] methyl ester + Malonyl-[acyl-carrier protein] <=> 3-Ketopimeloyl-[acp] methyl ester + CO2 + Acyl-carrier protein (R10119, EC 2.3.1.179, 2.3.1.41). Catalysed by 3-oxoacyl-[acyl-carrier-protein] synthase I: fabB; 3-oxoacyl-[acyl-carrier-protein] synthase II: fabF.
(7) 3-Ketopimeloyl-[acp] methyl ester => 3-Hydroxypimeloyl-[acp] methyl ester. 3-Ketopimeloyl-[acp] methyl ester + NADPH + H+ <=> 3-Hydroxypimeloyl-[acp] methyl ester + NADP+ (R10120, EC 1.1.1.100). Catalysed by 3-oxoacyl-[acyl-carrier protein] reductase: fabG.
(8) 3-Hydroxypimeloyl-[acp] methyl ester => Enoylpimeloyl-[acp] methyl ester. 3-Hydroxypimeloyl-[acp] methyl ester <=> Enoylpimeloyl-[acp] methyl ester + H2O (R10121, EC 4.2.1.59). Catalysed by 3-hydroxyacyl-[acyl-carrier-protein] dehydratase: fabZ.
(9) Enoylpimeloyl-[acp] methyl ester => Pimeloyl-[acyl-carrier protein] methyl ester. Enoylpimeloyl-[acp] methyl ester + NADPH + H+ <=> Pimeloyl-[acyl-carrier protein] methyl ester + NADP+ (R10122, EC 1.3.1.10). Catalysed by enoyl-[acyl-carrier protein] reductase I: fabI.
(10) Pimeloyl-[acyl-carrier protein] methyl ester => Pimeloyl-[acyl-carrier protein]. Pimeloyl-[acyl-carrier protein] methyl ester + H2O <=> Pimeloyl-[acyl-carrier protein] + Methanol (R09725, EC 3.1.1.85). Catalysed by pimeloyl-[acyl-carrier protein] methyl ester esterase: bioH (STM14_4226).

Biotin biosynthesis, pimeloyl-ACP/CoA => biotin (module M00123, complete in this genome)
(1) Pimeloyl-[acyl-carrier protein] => 8-Amino-7-oxononanoate. Pimeloyl-[acyl-carrier protein] + L-Alanine <=> 8-Amino-7-oxononanoate + Acyl-carrier protein + CO2 (R10124, EC 2.3.1.47). Catalysed by 8-amino-7-oxononanoate synthase: bioF (STM14_0921).
(2) New starting compound: Pimeloyl-CoA => 8-Amino-7-oxononanoate. Pimeloyl-CoA + L-Alanine <=> 8-Amino-7-oxononanoate + CoA + CO2 (R03210, EC 2.3.1.47). Catalysed by 8-amino-7-oxononanoate synthase: bioF.
(3) 8-Amino-7-oxononanoate => 7,8-Diaminononanoate. S-Adenosyl-L-methionine + 8-Amino-7-oxononanoate <=> S-Adenosyl-4-methylthio-2-oxobutanoate + 7,8-Diaminononanoate (R03231, EC 2.6.1.62). Catalysed by adenosylmethionine---8-amino-7-oxononanoate aminotransferase: bioA (STM14_0919).
(4) 7,8-Diaminononanoate => Dethiobiotin. ATP + 7,8-Diaminononanoate + CO2 <=> ADP + Orthophosphate + Dethiobiotin (R03182, EC 6.3.3.3). Catalysed by dethiobiotin synthetase: bioD_1 (STM14_0923), bioD_2 (STM14_1800).
(5) Dethiobiotin => Biotin. Dethiobiotin + Sulfur donor + 2 S-Adenosyl-L-methionine + 2 e- + 2 H+ <=> Biotin + 2 L-Methionine + 2 5'-Deoxyadenosine (R01078, EC 2.8.1.6). Catalysed by biotin synthase: bioB (STM14_0920).

Further reactions
8-Amino-7-(carboxyamino)nonanoate => Dethiobiotin. 8-Amino-7-(carboxyamino)nonanoate + ATP <=> Dethiobiotin + ADP + Orthophosphate (R12934, EC 6.3.3.3). Catalysed by dethiobiotin synthetase: bioD_1, bioD_2.
Biotin => Biotinyl-5'-AMP. ATP + Biotin <=> Diphosphate + Biotinyl-5'-AMP (R01074, EC 6.3.4.15). Catalysed by BirA family transcriptional regulator, biotin operon repressor / biotin---[acetyl-CoA-carboxylase] ligase: birA (STM14_4974).
Biotinyl-5'-AMP => Holo-[carboxylase]. Biotinyl-5'-AMP + Apo-[carboxylase] <=> AMP + Holo-[carboxylase] (R05145, EC 6.3.4.15). Catalysed by BirA family transcriptional regulator, biotin operon repressor / biotin---[acetyl-CoA-carboxylase] ligase: birA.
Biotin sulfoxide => Biotin. Biotin sulfoxide + NADPH + H+ <=> Biotin + NADP+ + H2O (R10127, EC 1.-.-.-). Catalysed by biotin/methionine sulfoxide reductase: bisC (STM14_4392).

Compounds on the reference map, across all species
L-Lysine; Urea; Biotin; Acyl-[acyl-carrier protein]; 7,8-Diaminononanoate; Pimeloyl-CoA; 8-Amino-7-oxononanoate; Malonyl-[acyl-carrier protein]; Biotinyl-CoA; Dethiobiotin; Pimelate; Biocytin; Biotinyl-5'-AMP; Holo-[carboxylase]; Malonyl-[acp] methyl ester; Pimeloyl-[acyl-carrier protein]; Pimeloyl-[acyl-carrier protein] methyl ester; 3-Ketoglutaryl-[acp] methyl ester; 3-Hydroxyglutaryl-[acp] methyl ester; Enoylglutaryl-[acp] methyl ester; Glutaryl-[acp] methyl ester; 3-Ketopimeloyl-[acp] methyl ester; 3-Hydroxypimeloyl-[acp] methyl ester; Enoylpimeloyl-[acp] methyl ester; Bisnorbiotin; Tetranorbiotin; Biotin sulfoxide; Biotin sulfone

Modules complete in this genome
Biotin biosynthesis, pimeloyl-ACP/CoA => biotin (M00123)
Pimeloyl-ACP biosynthesis, BioC-BioH pathway, malonyl-ACP => pimeloyl-ACP (M00572)
